AGORA2 Escherichia coli DEC1D: Aminosugar metabolism
Organism: Escherichia coli DEC1D
18 reactions and 30 genes.

1. N-Acetylneuraminate lyase, EC 4.1.3.3
   N-acetylneuraminate -> N-acetyl-D-mannosamine + Pyruvate  (cytosol)
   Genes: (WP_000224715.1 or BC41_RS05180) or (BC41_RS05180 or WP_000224715.1)

2. N-Acetyl-D-Mannosamine Kinase, EC 2.7.1.60
   N-acetyl-D-mannosamine + ATP -> N-acetyl-D-mannosamine 6-phosphate(2-) + ADP + proton  (cytosol)
   Genes: WP_000209053.1 or BC41_RS05200

3. N-acetylmannosamine 6-phosphate epimerase, EC 5.1.3.9
   N-acetyl-D-mannosamine 6-phosphate(2-) <-> N-acetyl-D-glucosamine 6-phosphate(2-)  (cytosol)
   Genes: BC41_RS05195

4. Phosphoacetylglucosamine Mutase, EC 5.4.2.3
   N-acetyl-D-glucosamine 6-phosphate(2-) <-> N-Acetyl-D-glucosamine 1-phosphate  (cytosol)
   Genes: BC41_RS21665 or WP_000090650.1 or WP_000816478.1

5. UDP-N-Acetylglucosamine Diphosphorylase, EC 2.7.7.23
   N-Acetyl-D-glucosamine 1-phosphate + proton + UTP -> Diphosphate + UDP-N-acetyl-alpha-D-glucosamine(2-)  (cytosol)
   Genes: 868136.3.4606_5_4.peg

6. UDP-N-acetylglucosamine 2-epimerase, EC 5.1.3.14
   UDP-N-acetyl-alpha-D-glucosamine(2-) <-> UDP-N-acetyl-D-mannosamine  (cytosol)
   Genes: BC41_RS01680

7. UDP-N-acetyl-D-mannosamine oxidoreductase, EC 1.1.1.336
   Water + 2 Nicotinamide adenine dinucleotide + UDP-N-acetyl-D-mannosamine -> 3 proton + 2 Nicotinamide adenine dinucleotide - reduced + UDP-N-acetyl-D-mannosaminouronate  (cytosol)
   Genes: WP_000006612.1 or BC41_RS01675

8. UDP-N-acetyl-D-glucosamine 2-epimerase (Hydrolysis), EC 3.2.1.183, 5.1.3.14, 5.1.3.7
   Water + UDP-N-acetyl-alpha-D-glucosamine(2-) <-> N-acetyl-D-mannosamine + proton + UDP  (cytosol)
   Genes: BC41_RS01680

9. N-Acetyl-D-mannosamine 6-phosphate hydrolase
   N-acetyl-D-mannosamine + hydrogenphosphate <-> N-acetyl-D-mannosamine 6-phosphate(2-) + Water  (cytosol)
   Genes: WP_001298457.1

10. UDP-N-Acetylglucosamine 4-Epimerase, EC 5.1.3.7
   UDP-N-acetyl-alpha-D-glucosamine(2-) <-> UDP-N-acetyl-D-galactosamine(2-)  (cytosol)
   Genes: BC41_RS18140 or (BC41_RS18140 or BC41_RS10975 or WP_001265446.1)

11. UDP-N-acetylglucosamine acyltransferase, EC 2.3.1.129
   (R)-3-Hydroxytetradecanoyl-[acyl-carrier protein] + UDP-N-acetyl-alpha-D-glucosamine(2-) <-> acyl carrier protein + UDP-3-O-(3-hydroxytetradecanoyl)-N-acetylglucosamine  (cytosol)
   Genes: WP_000565966.1 or BC41_RS20685

12. UDP-N-acetylglucosamine 1-carboxyvinyltransferase (EC 2.5.1.7)
   Phosphoenolpyruvate + UDP-N-acetyl-alpha-D-glucosamine(2-) <-> hydrogenphosphate + UDP-N-acetyl-3-O-(1-carboxyvinyl)-D-glucosamine  (cytosol)
   Genes: WP_000357259.1 or BC41_RS05330

13. N-Acetylglucosamine-6-Phosphate Deacetylase, EC 3.5.1.25
   N-acetyl-D-glucosamine 6-phosphate(2-) + Water -> Acetate + D-Glucosamine 6-phosphate  (cytosol)
   Genes: WP_000271154.1 or BC41_RS18550 or WP_001339975.1

14. Glucosamine-6-Phosphate Deaminase, EC 3.5.99.6
   D-Glucosamine 6-phosphate + Water -> D-Fructose 6-phosphate + Ammonium  (cytosol)
   Genes: WP_000766886.1 or WP_001237072.1 or BC41_RS18545

15. Glutamine-Fructose-6-Phosphate Transaminase, EC 2.6.1.16
   D-Fructose 6-phosphate + L-glutamine -> D-Glucosamine 6-phosphate + L-glutamate  (cytosol)
   Genes: 868136.3.4605.peg

16. Hexosaminidase, EC 3.2.1.52
   N,N-diacetylchitobiose + Water <-> 2 N-acetyl-D-glucosamine  (cytosol)
   Genes: WP_000529298.1

17. UDPglucosamine 4-epimerase
   UDP-glucosamine <-> UDP-galactosamine  (cytosol)
   Genes: BC41_RS10975 or WP_001265446.1 or BC41_RS18140

18. Hexokinase (D-Glucosamine:ATP), EC 2.7.1.1, 2.7.1.8
   ATP + D-Glucosamine -> ADP + D-Glucosamine 6-phosphate + proton  (cytosol)
   Genes: BC41_RS10220 or WP_001207098.1

Genes: BC41_RS21665, WP_000090650.1, WP_000816478.1, WP_000224715.1, BC41_RS05180, WP_000271154.1, BC41_RS18550, WP_001339975.1, WP_000529298.1, BC41_RS05195, WP_000209053.1, BC41_RS05200, WP_001298457.1, BC41_RS10975, WP_001265446.1, BC41_RS18140, WP_000766886.1, WP_001237072.1, BC41_RS18545, 868136.3.4605.peg, BC41_RS10220, WP_001207098.1, WP_000006612.1, BC41_RS01675, BC41_RS01680, WP_000565966.1, BC41_RS20685, WP_000357259.1, BC41_RS05330, 868136.3.4606_5_4.peg